HeriocheirGB1 (maureencarey/paradigm): tRNA charging
Organism: an organism or community that the file does not name
20 reactions and 23 genes.
The model file names no subsystems; reactions are grouped by the subsystem or pathway that their identifiers have in BiGG, VMH, KEGG or MetaCyc, so a group may be only a fragment of its pathway.

reaction | equation | compartment | EC | gene rule | PMID
Alanyl-tRNA synthetase | L-Alanine + ATP + TRNA(Ala) -> L-Alanyl-tRNA(Ala) + AMP + Diphosphate | cytoplasm | 6.1.1.7 | HERIO_2268-t39_1-p1 or HERIO_2355-t39_1-p1 or HERIO_2356-t39_1-p1 | -
Arginyl-tRNA synthetase | L-Arginine + ATP + TRNA(Arg) -> AMP + L-Arginyl-tRNA(Arg) + Diphosphate | cytoplasm | 6.1.1.19 | HERIO_2520-t39_1-p1 | -
Aspartyl-tRNA synthetase | L-Aspartate + ATP + TRNA(Asp) -> AMP + L-Aspartyl-tRNA(Asp) + Diphosphate | cytoplasm | 6.1.1.12, 6.1.1.23 | HERIO_1-t39_1-p1 | -
Lysyl-tRNA synthetase | ATP + L-Lysine + TRNA(Lys) -> AMP + L-Lysine-tRNA (Lys) + Diphosphate | cytoplasm | 6.1.1.6 | HERIO_2470-t39_1-p1 | -
Valyl-tRNA synthetase | ATP + TRNA(Val) + L-Valine -> AMP + Diphosphate + L-Valyl-tRNA(Val) | cytoplasm | 6.1.1.9 | HERIO_859-t39_1-p1 | -
Phenylalanyl-tRNA synthetase | ATP + L-Phenylalanine + TRNA(Phe) -> AMP + L-Phenylalanyl-tRNA(Phe) + Diphosphate | cytoplasm | 6.1.1.20 | (HERIO_105-t39_1-p1 and HERIO_952-t39_1-p1) or HERIO_105-t39_1-p1 | -
Cysteinyl-tRNA synthetase | ATP + L-Cysteine + TRNA(Cys) -> AMP + L-Cysteinyl-tRNA(Cys) + Diphosphate | cytoplasm | 6.1.1.16, 6.1.1.15 | HERIO_346-t39_1-p1 | -
Leucyl-tRNA synthetase | ATP + L-Leucine + TRNA(Leu) -> AMP + L-Leucyl-tRNA(Leu) + Diphosphate | cytoplasm | 6.1.1.4 | HERIO_65-t39_1-p1 | -
Methionyl-tRNA synthetase | ATP + L-Methionine + TRNA(Met) -> AMP + L-Methionyl-tRNA (Met) + Diphosphate | cytoplasm | 6.1.1.10 | HERIO_777-t39_1-p1 | -
Threonyl-tRNA synthetase | ATP + L-Threonine + TRNA(Thr) -> AMP + Diphosphate + L-Threonyl-tRNA(Thr) | cytoplasm | 6.1.1.3 | HERIO_2683-t39_1-p1 | -
Tryptophanyl-tRNA synthetase | ATP + TRNA(Trp) + L-Tryptophan -> AMP + Diphosphate + L-Tryptophanyl-tRNA(Trp) | cytoplasm | 6.1.1.2 | HERIO_2072-t39_1-p1 | -
Asparaginyl-tRNA synthetase | L-Asparagine + ATP + TRNA Asn C10H17O10PR2 -> AMP + L-Asparaginyl-tRNA(Asn) + Diphosphate | cytoplasm | 6.1.1.22 | HERIO_154-t39_1-p1 | -
Glutaminyl-tRNA synthetase | ATP + L-Glutamine + TRNA(Gln) -> AMP + L-Glutaminyl-tRNA(Gln) + Diphosphate | cytoplasm | 6.1.1.18 | HERIO_2691-t39_1-p1 or HERIO_954-t39_1-p1 | -
Glycyl-tRNA synthetase | ATP + Glycine + TRNA(Gly) -> AMP + Glycyl-tRNA(Gly) + Diphosphate | cytoplasm | 6.1.1.14 | HERIO_2579-t39_1-p1 | -
Histidyl-tRNA synthetase | ATP + L-Histidine + TRNA(His) -> AMP + L-Histidyl-tRNA(His) + Diphosphate | cytoplasm | 6.1.1.21 | HERIO_2673-t39_1-p1 | -
Isoleucyl-tRNA synthetase | ATP + L-Isoleucine + TRNA(Ile) -> AMP + L-Isoleucyl-tRNA(Ile) + Diphosphate | cytoplasm | 6.1.1.5 | HERIO_779-t39_1-p1 | -
Prolyl-tRNA synthetase | ATP + L-Proline + TRNA(Pro) -> AMP + Diphosphate + L-Prolyl-tRNA(Pro) | cytoplasm | 6.1.1.15 | HERIO_127-t39_1-p1 | -
Seryl-tRNA synthetase | ATP + L-Serine + TRNA(Ser) -> AMP + Diphosphate + L-Seryl-tRNA(Ser) | cytoplasm | 6.1.1.11 | HERIO_457-t39_1-p1 | -
Tyrosyl-tRNA synthetase | ATP + TRNA(Tyr) + L-Tyrosine -> AMP + Diphosphate + L-Tyrosyl-tRNA(Tyr) | cytoplasm | 6.1.1.1 | HERIO_380-t39_1-p1 | -
Seryl-tRNA synthetase (selenocystein) | ATP + L-Serine + TRNA(SeCys) -> AMP + Diphosphate + L-Seryl-tRNA(Sec) | cytoplasm | 6.1.1.11 | - | -